# Quorum sensing - Yersinia enterocolitica WA
KEGG pathway yew02024
Organism: Yersinia enterocolitica WA (Prokaryotes > Bacteria > Enterobacteria > Yersinia)
Derived from the reference map by orthology, which does not show that the pathway is active here.
Class: Cellular Processes > Cellular community - prokaryotes

Interactions and regulation (reference wiring, genes placed by orthology)
  Key: -> activation, -| inhibition, => induced expression, =| repressed expression, --- binding, -+- dissociation, ..> indirect effect, -/- lost interaction, ... state change.
  CH47_450 [glrK] -> CH47_452 [glrR] (phosphorylation)
  CH47_452 [glrR] =| CH47_2001 [fusK]; CH47_2000 [fusR] (indirect effect)
  luxS is linked to R-THMF (relation type not given)
  R-THMF is linked to lsrR (relation type not given)
  lsrR =| ccmA; lsrB; CH47_2949 [lsrC]; CH47_2950 [lsrD]; CH47_2952 [lsrF]; lsrG; lsrK; lsrR
  CH47_2001 [fusK] -> CH47_2000 [fusR] (phosphorylation)
  esaI is linked to CH47_1046 [expR]/CH47_440 [expR] via N-(3-Oxohexanoyl)-L-homoserine lactone/N-(3-Oxooctanoyl)homoserine lactone
  CH47_1046 [expR]/CH47_440 [expR] => esaI; CH47_1046 [expR]/CH47_440 [expR]; pelY
  CH47_1046 [expR]/CH47_440 [expR] =| CH47_1046 [expR]/CH47_440 [expR]
  CH47_3456 [rpfF] is linked to gmr via cis-2-Dodecenoic acid
  CH47_3777 [crp] => CH47_3881 [zur]

Genes
  luxS (CH47_2646): S-ribosylhomocysteine lyase [K07173; EC 4.4.1.21]
  hfq (CH47_3095): RNA chaperone Hfq [K03666]
  trpE (CH47_1641): anthranilate synthase component I [K01657; EC 4.1.3.27]
  trpG (CH47_1642): anthranilate synthase component II [K01658; EC 4.1.3.27]
  CH47_1614: 3-deoxy-7-phosphoheptulonate synthase [K01626; EC 2.5.1.54]
  CH47_2281: 3-deoxy-7-phosphoheptulonate synthase [K01626; EC 2.5.1.54]
  CH47_2635: 3-deoxy-7-phosphoheptulonate synthase [K01626; EC 2.5.1.54]
  CH47_450: putative sensor-like histidine kinase yfhK [K07711; EC 2.7.13.3]
  CH47_452: AAA domain family protein [K07715]
  CH47_1923: flagellar transcriptional activator family protein [K02403]
  flhC (CH47_1922): flagellar transcriptional regulator FlhC [K02402]
  kdpE (CH47_2325): KDP operon transcriptional regulatory protein kdpE [K07667]
  CH47_2001: histidine kinase family protein [K20263; EC 2.7.13.3]
  CH47_2000: bacterial regulatory s, luxR family protein [K20264]
  CH47_4106: glutamate decarboxylase [K01580; EC 4.1.1.15]
  CH47_4107: amino acid permease family protein [K20265]
  lsrB (CH47_2951): autoinducer 2-binding protein lsrB [K10555]
  CH47_2949: branched-chain amino acid transport system / permease component family protein [K10556]
  CH47_2950: branched-chain amino acid transport system / permease component family protein [K10557]
  ccmA (CH47_2948): heme ABC exporter, ATP-binding protein CcmA [K10558]
  lsrK (CH47_2946): autoinducer 2 kinase LsrK [K11216; EC 2.7.1.189]
  lsrR (CH47_2947): transcriptional regulator lsrR [K11531]
  CH47_2952: hypothetical protein [K08321; EC 2.3.1.245]
  lsrG (CH47_2953): autoinducer 2-degrading protein lsrG [K11530; EC 5.3.1.32]
  CH47_3255: receptor ligand binding region family protein [K01999]
  livH (CH47_3254): high-affinity branched-chain amino acid transport system permease protein livH [K01997]
  CH47_3253: branched-chain amino acid transport system / permease component family protein [K01998]
  CH47_3252: ABC transporter family protein [K01995]
  livF (CH47_3251): high-affinity branched-chain amino acid transport ATP-binding protein LivF [K01996]
  esaI (CH47_1045): acyl-homoserine-lactone synthase [K22956; EC 2.3.1.184]
  CH47_1046: bacterial regulatory s, luxR family protein [K19734]
  CH47_440: bacterial regulatory s, luxR family protein [K19734]
  pelY (CH47_3664): periplasmic pectate lyase [K01728; EC 4.2.2.2]
  CH47_3456: enoyl-CoA hydratase/isomerase family protein [K13816]
  gmr (CH47_3455): cyclic di-GMP phosphodiesterase Gmr [K14051; EC 3.1.4.52]
  fadD (CH47_1728): long-chain-fatty-acid--CoA ligase [K01897; EC 6.2.1.3]
  CH47_2823: AMP-binding enzyme family protein [K01897; EC 6.2.1.3]
  CH47_3777: bacterial regulatory s, crp family protein [K10914]
  CH47_3881: ferric uptake regulator family protein [K09823]
  ribA (CH47_1403): GTP cyclohydrolase-2 [K01497; EC 3.5.4.25]
  ribD (CH47_2533): riboflavin biosynthesis protein RibD [K11752; EC 3.5.4.26, 1.1.1.193]
  CH47_2608: efflux transporter, outer membrane factor (OMF) lipo, NodT family protein [K18139]
  CH47_2694: efflux transporter, outer membrane factor (OMF) lipo, NodT family protein [K18139]
  CH47_3027: efflux transporter, outer membrane factor (OMF) lipo, NodT family protein [K18139]
  mppA (CH47_1541): periplasmic murein peptide-binding protein [K15580]
  oppA3 (CH47_1664): periplasmic oligopeptide-binding protein [K15580]
  oppA3 (CH47_1665): periplasmic oligopeptide-binding protein [K15580]
  oppB (CH47_1663): oligopeptide transport system permease protein oppB [K15581]
  oppC (CH47_1662): oligopeptide transport system permease protein oppC [K15582]
  CH47_1661: hypothetical protein [K15583]
  CH47_1660: hypothetical protein [K10823]
  CH47_2985: bacterial extracellular solute-binding s, 5 Middle family protein [K02035]
  CH47_349: bacterial extracellular solute-binding s, 5 Middle family protein [K02035]
  CH47_2986: binding--dependent transport system inner membrane component family protein [K02033]
  CH47_350: binding--dependent transport system inner membrane component family protein [K02033]
  CH47_2987: binding--dependent transport system inner membrane component family protein [K02034]
  CH47_351: binding--dependent transport system inner membrane component family protein [K02034]
  CH47_2988: ABC transporter family protein [K02031]
  CH47_352: ABC transporter family protein [K02031]
  CH47_2989: ABC transporter family protein [K02032]
  CH47_353: ABC transporter family protein [K02032]
  oxaA (CH47_3546): inner membrane protein oxaA [K03217]
  secE (CH47_3197): preprotein translocase, SecE subunit [K03073]
  secG (CH47_3044): preprotein translocase, SecG subunit [K03075]
  secY (CH47_3829): preprotein translocase, SecY subunit [K03076]
  yajC (CH47_2537): preprotein translocase, YajC subunit [K03210]
  secA (CH47_2800): preprotein translocase, SecA subunit [K03070; EC 7.4.2.8]
  ftsY (CH47_3260): signal recognition particle-docking protein FtsY [K03110]
  secB (CH47_3416): protein-export chaperone SecB [K03071]
  ffh (CH47_2643): signal recognition particle protein [K03106; EC 3.6.5.4]
